KEGG-1 (Salb-GEM): Tyrosine metabolism
Organism: Streptomyces albus J1074
23 reactions and 29 genes.

reaction | equation | compartment | EC | gene rule | PMID
R00713: succinate-semialdehyde:NAD+ oxidoreductase | H2O + NAD+ + Succinate semialdehyde ⇌ NADH + Succinate + H+ | system | 1.2.1.16, 1.2.1.24 | WP_008410488.1 or WP_003951987.1 or WP_003948551.1 or WP_003947713.1 or WP_003952048.1 or WP_003950856.1 or WP_003951171.1 | -
R00714: succinate-semialdehyde:NADP+ oxidoreductase | H2O + NADP+ + Succinate semialdehyde ⇌ NADPH + Succinate + H+ | system | 1.2.1.16, 1.2.1.79 | WP_008410488.1 or WP_003951987.1 or WP_003948551.1 or WP_003947713.1 or WP_003952048.1 or WP_003950856.1 or WP_003951171.1 | -
R00734: L-tyrosine:2-oxoglutarate aminotransferase | 2-Oxoglutarate + L-Tyrosine ⇌ L-Glutamate + 3-(4-Hydroxyphenyl)pyruvate | system | 2.6.1.1, 2.6.1.5, 2.6.1.9, 2.6.1.57 | WP_003948665.1 or WP_003949442.1 or WP_015508032.1 or WP_015508069.1 | -
R02521: 4-Hydroxyphenylpyruvate:oxygen oxidoreductase (hydroxylating,decarboxylating) | Oxygen + 3-(4-Hydroxyphenyl)pyruvate ⇌ CO2 + Homogentisate | system | 1.13.11.27 | WP_003950547.1 | -
R02519: Homogentisate:oxygen 1,2-oxidoreductase (decyclizing) | Oxygen + Homogentisate ⇌ 4-Maleylacetoacetate | system | 1.13.11.5 | WP_003947273.1 | -
R02382: Tyramine:oxygen oxidoreductase(deaminating)(flavin-containing) | H2O + Oxygen + Tyramine → Ammonia + Hydrogen peroxide + 4-Hydroxyphenylacetaldehyde | system | 1.4.3.4, 1.4.3.21, 1.4.9.2 | WP_003946898.1 | -
R04304: 4-Hydroxyphenylethanol:NAD+ oxidoreductase | NADH + H+ + 4-Hydroxyphenylacetaldehyde → NAD+ + 4-Hydroxyphenylethanol | system | 1.1.1.90 | WP_003947267.1 or WP_015508313.1 | -
R02532: 4-[(1R)-2-Amino-1-hydroxyethyl]-1,2-benzenediol:oxygen oxidoreductase(deaminating)(flavin-containing) | H2O + Oxygen + L-Noradrenaline ⇌ Ammonia + Hydrogen peroxide + 3,4-Dihydroxymandelaldehyde | system | 1.4.3.4 | WP_003946898.1 | -
R02919: 4-[(1R)-1-Hydroxy-2-(methylamino)ethyl]-1,2-benzenediol:oxygen oxidoreductase(deaminating)(flavin-containing) | H2O + Oxygen + L-Adrenaline ⇌ Hydrogen peroxide + Methylamine + 3,4-Dihydroxymandelaldehyde | system | 1.4.3.4 | WP_003946898.1 | -
R04894: L-Metanephrine:oxygen oxidoreductase (deaminating) (flavin-containing) | H2O + Oxygen + L-Metanephrine ⇌ Hydrogen peroxide + Methylamine + 3-Methoxy-4-hydroxyphenylglycolaldehyde | system | 1.4.3.4 | WP_003946898.1 | -
R04893: L-Normetanephrine:oxygen oxidoreductase (deaminating) (copper-containing) | H2O + Oxygen + L-Normetanephrine ⇌ Ammonia + Hydrogen peroxide + 3-Methoxy-4-hydroxyphenylglycolaldehyde | system | 1.4.3.4 | WP_003946898.1 | -
R04880: 3,4-dihydroxyphenylethyleneglycol:NAD+ oxidoreductase | NAD+ + 3,4-Dihydroxyphenylethyleneglycol ⇌ NADH + H+ + 3,4-Dihydroxymandelaldehyde | system | 1.1.1.1 | WP_003947267.1 or WP_015508313.1 or WP_015507862.1 or WP_003946788.1 or WP_003949273.1 or WP_015507807.1 or WP_003951372.1 or WP_003948913.1 or WP_008405136.1 | -
R03868: 3-Maleylpyruvate cis-trans-isomerase | Maleylpyruvate ⇌ 3-Fumarylpyruvate | system | 5.2.1.2, 5.2.1.4 | WP_003947469.1 | -
R01085: 3-fumarylpyruvate fumarylhydrolase | H2O + 3-Fumarylpyruvate ⇌ Pyruvate + Fumarate | system | 3.7.1.5, 3.7.1.20 | WP_003951078.1 | -
R01364: 4-fumarylacetoacetate fumarylhydrolase | Fumarate + Acetoacetate ⇌ H2O + 4-Fumarylacetoacetate | system | 3.7.1.2 | WP_003948722.1 | -
R04134: rxn02885 | 2-Oxohept-3-enedioate ⇌ 2-Hydroxyhepta-2,4-dienedioate | system | 5.3.3.- | WP_003951078.1 | -
R04380: 5-oxopent-3-ene-1,2,5-tricarboxylate carboxy-lyase | 5-Carboxy-2-oxohept-3-enedioate ⇌ CO2 + 2-Hydroxyhepta-2,4-dienedioate | system | 4.1.1.68 | WP_003951078.1 | -
R04300: 4-(2-Aminoethyl)-1,2-benzenediol:oxygen oxidoreductase(deaminating)(flavin-containing) | H2O + Oxygen + Dopamine ⇌ Ammonia + Hydrogen peroxide + 3,4-Dihydroxyphenylacetaldehyde | system | 1.4.3.4, 1.4.3.21, 1.4.9.2 | WP_003946898.1 | -
R04418: 5-carboxymethyl-2-hydroxymuconic-semialdehyde:NAD+ oxidoreductase | H2O + NAD+ + 2-Hydroxy-5-carboxymethylmuconate semialdehyde ⇌ NADH + H+ + 5-Carboxymethyl-2-hydroxymuconate | system | 1.1.1.312, 1.2.1.60 | WP_003948365.1 or WP_003951158.1 or WP_008410350.1 or WP_008410488.1 or WP_003951987.1 or WP_003951171.1 | -
R04890: 3-Methoxytyramine:oxygen oxidoreductase (deaminating) (copper-containing) | H2O + Oxygen + 3-Methoxytyramine ⇌ Ammonia + Hydrogen peroxide + 3-Methoxy-4-hydroxyphenylacetaldehyde | system | 1.4.3.4 | WP_003946898.1 | -
R03672: rxn02609 | 3,4-Dihydroxy-L-phenylalanine + L-Dopachrome ⇌ Dopaquinone + 2-Carboxy-2,3-dihydro-5,6-dihydroxyindole | system | - | - | -
R02962: rxn11972 | Dopaquinone ⇌ 2-Carboxy-2,3-dihydro-5,6-dihydroxyindole | system | - | - | -
R03674: L-Dopachrome:oxygen oxidoreductase | L-Dopachrome ⇌ CO2 + 5,6-Dihydroxyindole | system | - | - | -

Genes: WP_008410488.1, WP_003951987.1, WP_003948551.1, WP_003947713.1, WP_003952048.1, WP_003950856.1, WP_003951171.1, WP_003948665.1, WP_003949442.1, WP_015508032.1, WP_015508069.1, WP_003951078.1, WP_003948722.1, WP_003946898.1, WP_003947273.1, WP_003950547.1, WP_003947469.1, WP_003947267.1, WP_015508313.1, WP_003948365.1, WP_003951158.1, WP_008410350.1, WP_015507862.1, WP_003946788.1, WP_003949273.1, WP_015507807.1, WP_003951372.1, WP_003948913.1, WP_008405136.1